Path2Models BMID000000140642: Glycine, serine and threonine metabolism
Organism: Rothia dentocariosa (strain ATCC 17931 / CDC X599 / XDIA)
25 reactions and 37 genes.
The model assigns no subsystems; reactions are grouped by the KEGG pathway of their KEGG reaction, so a group may be only a fragment of its pathway. Arrows are two-way because the pipeline did not curate directions.

1. 2-Phospho-D-glycerate 2,3-phosphomutase, EC 5.4.2.1, 5.4.2.4
   3-phospho-D-glycerate <=> 2-phospho-D-glycerate  (intracellular)
   Genes: HMPREF0733_RS02785 [HMPREF0733_10587] or HMPREF0733_RS04015 [HMPREF0733_10850] or HMPREF0733_RS05950 [HMPREF0733_11263] or MetaCyc_GHPW_440_MONOMER or MetaCyc_GHPW_597_MONOMER or MetaCyc_GHPW_1292_MONOMER

2. ATP:(R)-glycerate 2-phosphotransferase, EC 2.7.1.165, 2.7.1.31
   H(+) + 2-phospho-D-glycerate + ADP <=> D-glycerate + ATP  (intracellular)

3. D-Glycerate:NADP+ 2-oxidoreductase, EC 1.1.1.79, 1.1.1.81, 1.1.1.92
   H(+) + 3-hydroxypyruvate + NADPH <=> D-glycerate + NADP(+)  (intracellular)
   Genes: MetaCyc_GHPW_1220_MONOMER

4. D-Glycerate:NAD+ 2-oxidoreductase, EC 1.1.1.26, 1.1.1.29, 1.1.1.79, 1.1.1.81
   H(+) + NADH(2-) + 3-hydroxypyruvate <=> D-glycerate + NAD(+)  (intracellular)
   Genes: MetaCyc_GHPW_496_MONOMER

5. p-cumic alcohol:NAD+ oxidoreductase, EC 1.2.1.3, 1.2.1.8
   H2O + betaine aldehyde + NAD(+) <=> 2 H(+) + NADH(2-) + betaine  (intracellular)
   Genes: HMPREF0733_RS09270 [HMPREF0733_11937] or MetaCyc_GHPW_1991_MONOMER

6. p-Cumic alcohol:NADP+ oxidoreductase, EC 1.2.1.8
   H2O + betaine aldehyde + NADP(+) <=> 2 H(+) + betaine + NADPH  (intracellular)
   Genes: HMPREF0733_RS09270 [HMPREF0733_11937]

7. Trimethylaminoacetate:L-homosysteine S-methyltransferase, EC 2.1.1.5
   homocysteine zwitterion + betaine <=> N,N-dimethylglycine zwitterion + L-methionine zwitterion  (intracellular)
   Genes: metE [HMPREF0733_11051]

8. L-Homoserine:NAD+ oxidoreductase, EC 1.1.1.3
   H(+) + NADH(2-) + L-aspartate 4-semialdehyde <=> L-homoserine zwitterion + NAD(+)  (intracellular)
   Genes: HMPREF0733_RS08130 [HMPREF0733_11706]

9. ATP:L-homoserine O-phosphotransferase, EC 2.7.1.39
   H(+) + O-phosphonato-L-homoserine(2-) + ADP <=> ATP + L-homoserine zwitterion  (intracellular)
   Genes: thrB [HMPREF0733_11708] or MetaCyc_GHPW_1753_MONOMER

10. L-homoserine:NADP+ oxidoreductase, EC 1.1.1.3
   H(+) + L-aspartate 4-semialdehyde + NADPH <=> L-homoserine zwitterion + NADP(+)  (intracellular)
   Genes: HMPREF0733_RS08130 [HMPREF0733_11706] or MetaCyc_GHPW_1751_MONOMER

11. L-Aspartate-4-semialdehyde:NADP+ oxidoreductase (phosphorylating), EC 1.2.1.11
   H(+) + 4-phosphonato-L-aspartic acid(2-) + NADPH <=> L-aspartate 4-semialdehyde + NADP(+) + phosphate  (intracellular)
   Genes: asd [HMPREF0733_10374] or MetaCyc_GHPW_378_MONOMER

12. dihydrolipoylprotein:NAD+ oxidoreductase, EC 1.8.1.4
   H(+) + NADH(2-) + lipoylprotein <=> dihydrolipoylprotein + NAD(+)  (intracellular)
   Genes: lpdA [HMPREF0733_10005] or HMPREF0733_RS07020 [HMPREF0733_11483]

13. S-aminomethyldihydrolipoylprotein:(6S)-tetrahydrofolate aminomethyltransferase (ammonia-forming), EC 2.1.2.10
   NH4(+) + dihydrolipoylprotein + (6R)-5,10-methylenetetrahydrofolate <=> (6S)-5,6,7,8-tetrahydrofolate + S(8)-aminomethyldihydrolipoylprotein  (intracellular)
   Genes: gcvT [HMPREF0733_10318] or glyA [HMPREF0733_11350]

14. glycine:lipoylprotein oxidoreductase (decarboxylating and acceptor-aminomethylating), EC 1.4.4.2
   CO(2) + S(8)-aminomethyldihydrolipoylprotein <=> glycine + lipoylprotein  (intracellular)
   Genes: gcvP [HMPREF0733_10319]

15. 5,10-Methylenetetrahydrofolate:glycine hydroxymethyltransferase, EC 2.1.2.1
   (6R)-5,10-methylenetetrahydrofolate + H2O + glycine <=> L-serine + (6S)-5,6,7,8-tetrahydrofolate  (intracellular)
   Genes: glyA [HMPREF0733_11350] or gcvT [HMPREF0733_10318] or MetaCyc_GHPW_1385_MONOMER

16. L-serine ammonia-lyase, EC 4.2.1.13, 4.3.1.15, 4.3.1.17, 4.3.1.19
   NH4(+) + pyruvate <=> L-serine  (intracellular)
   Genes: HMPREF0733_RS01490 [HMPREF0733_10317] or ilvA [HMPREF0733_11381] or MetaCyc_GHPW_320_MONOMER

17. L-serine hydro-lyase [adding 1-C-(indol-3-yl)glycerol 3-phosphate; L-tryptophan and glyceraldehyde-3-phosphate-forming], EC 4.2.1.20
   H2O + D-glyceraldehyde 3-phosphate + L-tryptophan zwitterion <=> L-serine + (1S,2R)-1-C-(indol-3-yl)glycerol 3-phosphate(2-)  (intracellular)
   Genes: trpB [HMPREF0733_11822] or trpA [HMPREF0733_11823] or MetaCyc_GHPW_1874_MONOMER or MetaCyc_GHPW_1875_MONOMER

18. L-Serine:glyoxylate aminotransferase, EC 2.6.1.45
   L-serine + glyoxylate <=> glycine + 3-hydroxypyruvate  (intracellular)
   Genes: glyA [HMPREF0733_11350]

19. glycine:oxygen oxidoreductase (deaminating), EC 1.4.3.19, 1.4.3.3
   H2O + glycine + dioxygen <=> NH4(+) + hydrogen peroxide + glyoxylate  (intracellular)
   Genes: MetaCyc_GHPW_1343_MONOMER

20. L-threonine ammonia-lyase (2-oxobutanoate-forming), EC 4.3.1.19
   NH4(+) + 2-oxobutanoate <=> L-threonine zwitterion  (intracellular)
   Genes: ilvA [HMPREF0733_11381] or MetaCyc_GHPW_1417_MONOMER

21. O-phospho-L-homoserine phosphate-lyase (adding water;L-threonine-forming), EC 4.2.3.1, 4.2.99.2
   O-phosphonato-L-homoserine(2-) + H2O <=> L-threonine zwitterion + phosphate  (intracellular)
   Genes: thrC [HMPREF0733_11707] or MetaCyc_GHPW_1752_MONOMER

22. L-threonine:NAD+ oxidoreductase, EC 1.1.1.103
   2 H(+) + NADH(2-) + L-2-amino-3-oxobutanoate <=> L-threonine zwitterion + NAD(+)  (intracellular)
   Genes: MetaCyc_GHPW_1338_MONOMER

23. aminoacetone:oxygen oxidoreductase(deaminating), EC 1.4.3.21, 1.4.3.4
   NH4(+) + hydrogen peroxide + methylglyoxal <=> ammonioacetone + H2O + dioxygen  (intracellular)

24. Acetyl-CoA:glycine C-acetyltransferase, EC 2.3.1.29, 2.3.1.37
   H(+) + CoA + L-2-amino-3-oxobutanoate <=> acetyl-CoA(4-) + glycine  (intracellular)

25. ATP:L-aspartate 4-phosphotransferase, EC 2.7.2.4
   ATP + L-aspartate(1-) <=> 4-phosphonato-L-aspartic acid(2-) + ADP  (intracellular)
   Genes: HMPREF0733_RS05725 [HMPREF0733_11217] or MetaCyc_GHPW_1243_MONOMER